Transport, periplasmatic in Escherichia coli 97 0007 (part 3 of 6)
Subsystem of AGORA2 Escherichia coli 97 0007, a genome-scale metabolic model of Escherichia coli 97 0007, version 2.01. It holds 1123 reactions.

- ATP [cytosol] + Cu2+ [cytosol] + Water [cytosol] -> ADP [cytosol] + Cu2+ [periplasm] + proton [cytosol] + hydrogenphosphate [cytosol]. Copper export via ATPase, periplasmatic, no gene assigned.
- cerivastatin-M1-glucuronide [extracellular space] <-> cerivastatin-M1-glucuronide [periplasm]. cerivastatin-M1-glucuronide diffusion extracellular to periplasm, no gene assigned.
- cerivastatin-M1-glucuronide [periplasm] + proton [periplasm] -> cerivastatin-M1-glucuronide [cytosol] + proton [cytosol]. Glucuronate transport in via proton symport cerivastatin-M1-glucuronide, periplasmatic, no gene assigned.
- cerivastatin-M23-glucuronide [extracellular space] <-> cerivastatin-M23-glucuronide [periplasm]. cerivastatin-M23-glucuronide diffusion extracellular to periplasm, no gene assigned.
- cerivastatin-M23-glucuronide [periplasm] + proton [periplasm] -> cerivastatin-M23-glucuronide [cytosol] + proton [cytosol]. Glucuronate transport in via proton symport cerivastatin-M23-glucuronide, periplasmatic, no gene assigned.
- Cyanate [extracellular space] <-> Cyanate [periplasm]. Cyanate diffusion extracellular to periplasm, no gene assigned.
- Cyanate [periplasm] + proton [periplasm] -> Cyanate [cytosol] + proton [cytosol]. Cyanate transport via proton symport, periplasmatic, no gene assigned.
- Cytidine [extracellular space] <-> Cytidine [periplasm]. Cytidine diffusion extracellular to periplasm, no gene assigned.
- Cytidine [periplasm] + proton [periplasm] -> Cytidine [cytosol] + proton [cytosol]. cytidine transport in via proton symport, periplasmatic, no gene assigned.
- Cytidine [periplasm] + Sodium [periplasm] -> Cytidine [cytosol] + Sodium [cytosol]. Cytidine Transport in via Sodium Symport, periplasmatic, no gene assigned.
- Clonazepam [extracellular space] <-> Clonazepam [periplasm]. Clonazepam diffusion extracellular to periplasm, no gene assigned.
- Deaminated Amiodarone Glucuronide (M14) [extracellular space] <-> Deaminated Amiodarone Glucuronide (M14) [periplasm]. Deaminated Amiodarone Glucuronide (M14) diffusion extracellular to periplasm, no gene assigned.
- Deaminated Amiodarone Glucuronide (M14) [periplasm] + proton [periplasm] -> Deaminated Amiodarone Glucuronide (M14) [cytosol] + proton [cytosol]. Glucuronate transport in via proton symport Deaminated Amiodarone Glucuronide (M14), periplasmatic, no gene assigned.
- Deaminated Amiodarone (M5) [cytosol] -> Deaminated Amiodarone (M5) [periplasm]. beta-glucuronidase reaction product export Deaminated Amiodarone (M5), periplasmatic, no gene assigned.
- Deaminated Amiodarone (M5) [extracellular space] <-> Deaminated Amiodarone (M5) [periplasm]. Deaminated Amiodarone (M5) diffusion extracellular to periplasm, no gene assigned.
- 2-deoxyadenosine [extracellular space] <-> 2-deoxyadenosine [periplasm]. 2-deoxyadenosine diffusion extracellular to periplasm, no gene assigned.
- 2-deoxyadenosine [periplasm] + proton [periplasm] <-> 2-deoxyadenosine [cytosol] + proton [cytosol]. deoxyadenosine transport in via proton symport reversible, periplasmatic, no gene assigned.
- Diclofenac Acyl Glucuronide [extracellular space] <-> Diclofenac Acyl Glucuronide [periplasm]. Diclofenac Acyl Glucuronide diffusion extracellular to periplasm, no gene assigned.
- Diclofenac Acyl Glucuronide [periplasm] + proton [periplasm] -> Diclofenac Acyl Glucuronide [cytosol] + proton [cytosol]. Glucuronate transport in via proton symport Diclofenac Acyl Glucuronide, periplasmatic, no gene assigned.
- Diclofenac [cytosol] -> Diclofenac [periplasm]. beta-glucuronidase reaction product export Diclofenac, periplasmatic, no gene assigned.
- Diclofenac [extracellular space] <-> Diclofenac [periplasm]. Diclofenac diffusion extracellular to periplasm, no gene assigned.
- deoxycholic acid [extracellular space] <-> deoxycholic acid [periplasm]. deoxycholic acid diffusion extracellular to periplasm, no gene assigned.
- Deoxycytidine [extracellular space] <-> Deoxycytidine [periplasm]. Deoxycytidine diffusion extracellular to periplasm, no gene assigned.
- Deoxycytidine [periplasm] + proton [periplasm] <-> Deoxycytidine [cytosol] + proton [cytosol]. deoxycytidine transport in via proton symport reversible, periplasmatic, no gene assigned.
- Di-N-Desethylamiodarone Glucuronide Conjugate (DDEA_Glc) [extracellular space] <-> Di-N-Desethylamiodarone Glucuronide Conjugate (DDEA_Glc) [periplasm]. Di-N-Desethylamiodarone Glucuronide Conjugate (DDEA_Glc)  diffusion extracellular to periplasm, no gene assigned.
- Di-N-Desethylamiodarone Glucuronide Conjugate (DDEA_Glc) [periplasm] + proton [periplasm] -> Di-N-Desethylamiodarone Glucuronide Conjugate (DDEA_Glc) [cytosol] + proton [cytosol]. Glucuronate transport in via proton symport Di-N-Desethylamiodarone Glucuronide Conjugate (DDEA_Glc), periplasmatic, no gene assigned.
- Di-N-Desethylamiodarone (DDEA) [cytosol] -> Di-N-Desethylamiodarone (DDEA) [periplasm]. beta-glucuronidase reaction product export Di-N-Desethylamiodarone (DDEA), periplasmatic, no gene assigned.
- Di-N-Desethylamiodarone (DDEA) [extracellular space] <-> Di-N-Desethylamiodarone (DDEA) [periplasm]. Di-N-Desethylamiodarone (DDEA)  diffusion extracellular to periplasm, no gene assigned.
- Desmethylastemozole Glucuronide [extracellular space] <-> Desmethylastemozole Glucuronide [periplasm]. Desmethylastemozole Glucuronide diffusion extracellular to periplasm, no gene assigned.
- Desmethylastemozole Glucuronide [periplasm] + proton [periplasm] -> Desmethylastemozole Glucuronide [cytosol] + proton [cytosol]. Glucuronate transport in via proton symport Desmethylastemozole Glucuronide, periplasmatic, no gene assigned.
- Desmethylastemizole [cytosol] -> Desmethylastemizole [periplasm]. beta-glucuronidase reaction product export Desmethylastemizole, periplasmatic, no gene assigned.
- Desmethylastemizole [extracellular space] <-> Desmethylastemizole [periplasm]. Desmethylastemizole diffusion extracellular to periplasm, no gene assigned.
- Gemcitabine [extracellular space] <-> Gemcitabine [periplasm]. Gemcitabine diffusion extracellular to periplasm, no gene assigned.
- Gemcitabine + Water + proton -> 2,2-Difluorodeoxyuridine + Ammonium in the periplasm. Cytidine Deaminase (Gemcitabine), periplasmatic, no gene assigned.
- 2,2-Difluorodeoxyuridine [extracellular space] <-> 2,2-Difluorodeoxyuridine [periplasm]. 2,2-Difluorodeoxyuridine diffusion extracellular to periplasm, no gene assigned.
- glycochenodeoxycholate [extracellular space] <-> glycochenodeoxycholate [periplasm]. glycochenodeoxycholate diffusion extracellular to periplasm, no gene assigned.
- Deoxyguanosine [extracellular space] <-> Deoxyguanosine [periplasm]. Deoxyguanosine diffusion extracellular to periplasm, no gene assigned.
- Deoxyguanosine [periplasm] + proton [periplasm] -> Deoxyguanosine [cytosol] + proton [cytosol]. deoxyguanosine transport in via proton symport, periplasmatic, no gene assigned.
- 2,3-dihydroxicinnamic acid [extracellular space] <-> 2,3-dihydroxicinnamic acid [periplasm]. 2,3-dihydroxicinnamic acid diffusion extracellular to periplasm, no gene assigned.
- 2,3-dihydroxicinnamic acid [periplasm] + proton [periplasm] <-> 2,3-dihydroxicinnamic acid [cytosol] + proton [cytosol]. 2,3-dihydroxicinnamic acid transport in via proton symport reversible, periplasmatic, no gene assigned.
- 3-(2,3-Dihydroxyphenyl)propanoate [extracellular space] <-> 3-(2,3-Dihydroxyphenyl)propanoate [periplasm]. 3-(2,3-Dihydroxyphenyl)propanoate diffusion extracellular to periplasm, no gene assigned.
- 3-(2,3-Dihydroxyphenyl)propanoate [periplasm] + proton [periplasm] <-> 3-(2,3-Dihydroxyphenyl)propanoate [cytosol] + proton [cytosol]. 3-(2,3-Dihydroxyphenyl)propanoate transport in via proton symport reversible, periplasmatic, no gene assigned.
- Digoxin 16-Glucuronide [extracellular space] <-> Digoxin 16-Glucuronide [periplasm]. Digoxin 16-Glucuronide diffusion extracellular to periplasm, no gene assigned.
- Digoxin 16-Glucuronide [periplasm] + proton [periplasm] -> Digoxin 16-Glucuronide [cytosol] + proton [cytosol]. Glucuronate transport in via proton symport Digoxin 16-Glucuronide, periplasmatic, no gene assigned.
- Digoxin [cytosol] -> Digoxin [periplasm]. beta-glucuronidase reaction product export Digoxin, periplasmatic, no gene assigned.
- Digoxin [extracellular space] <-> Digoxin [periplasm]. Digoxin diffusion extracellular to periplasm, no gene assigned.
- Deoxyinosine [extracellular space] <-> Deoxyinosine [periplasm]. Deoxyinosine diffusion extracellular to periplasm, no gene assigned.
- Deoxyinosine [periplasm] + proton [periplasm] -> Deoxyinosine [cytosol] + proton [cytosol]. deoxyinosine transport in via proton symport, periplasmatic, no gene assigned.
- Deleobuvir Glucuronide [extracellular space] <-> Deleobuvir Glucuronide [periplasm]. Deleobuvir Glucuronide diffusion extracellular to periplasm, no gene assigned.
- Deleobuvir Glucuronide [periplasm] + proton [periplasm] -> Deleobuvir Glucuronide [cytosol] + proton [cytosol]. Glucuronate transport in via proton symport Deleobuvir Glucuronide, periplasmatic, no gene assigned.
- Deleobuvir [cytosol] -> Deleobuvir [periplasm]. beta-glucuronidase reaction product export Deleobuvir, periplasmatic, no gene assigned.
- Deleobuvir [extracellular space] <-> Deleobuvir [periplasm]. Deleobuvir diffusion extracellular to periplasm, no gene assigned.
- Dimethylamine [extracellular space] <-> Dimethylamine [periplasm]. Dimethylamine diffusion extracellular to periplasm, no gene assigned.
- Dimethylamine [periplasm] + proton [periplasm] <-> Dimethylamine [cytosol] + proton [cytosol]. Dimethylamine transport via proton symport, reversible, periplasmatic, no gene assigned.
- 5-O-Desmethyl Donepezil [cytosol] -> 5-O-Desmethyl Donepezil [periplasm]. beta-glucuronidase reaction product export 5-O-Desmethyl Donepezil, periplasmatic, no gene assigned.
- 5-O-Desmethyl Donepezil [extracellular space] <-> 5-O-Desmethyl Donepezil [periplasm]. 5-O-Desmethyl Donepezil diffusion extracellular to periplasm, no gene assigned.
- 6-O-Desmethyldonepezil [cytosol] -> 6-O-Desmethyldonepezil [periplasm]. beta-glucuronidase reaction product export 6-O-Desmethyldonepezil, periplasmatic, no gene assigned.
- 6-O-Desmethyldonepezil [extracellular space] <-> 6-O-Desmethyldonepezil [periplasm]. 6-O-Desmethyldonepezil diffusion extracellular to periplasm, no gene assigned.
- Donepezil Metabolite M11 [extracellular space] <-> Donepezil Metabolite M11 [periplasm]. Donepezil Metabolite M11 diffusion extracellular to periplasm, no gene assigned.
- Donepezil Metabolite M11 [periplasm] + proton [periplasm] -> Donepezil Metabolite M11 [cytosol] + proton [cytosol]. Glucuronate transport in via proton symport Donepezil Metabolite M11, periplasmatic, no gene assigned.
- Donepezil Metabolite M12 [extracellular space] <-> Donepezil Metabolite M12 [periplasm]. Donepezil Metabolite M12 diffusion extracellular to periplasm, no gene assigned.
- Donepezil Metabolite M12 [periplasm] + proton [periplasm] -> Donepezil Metabolite M12 [cytosol] + proton [cytosol]. Glucuronate transport in via proton symport Donepezil Metabolite M12, periplasmatic, no gene assigned.
- Donepezil Metabolite M13 [extracellular space] <-> Donepezil Metabolite M13 [periplasm]. Donepezil Metabolite M13 diffusion extracellular to periplasm, no gene assigned.
- Donepezil Metabolite M13 [periplasm] + proton [periplasm] -> Donepezil Metabolite M13 [cytosol] + proton [cytosol]. Glucuronate transport in via proton symport Donepezil Metabolite M13, periplasmatic, no gene assigned.
- Donepezil Metabolite M14 [extracellular space] <-> Donepezil Metabolite M14 [periplasm]. Donepezil Metabolite M14 diffusion extracellular to periplasm, no gene assigned.
- Donepezil Metabolite M14 [periplasm] + proton [periplasm] -> Donepezil Metabolite M14 [cytosol] + proton [cytosol]. Glucuronate transport in via proton symport Donepezil Metabolite M14, periplasmatic, no gene assigned.
- Donepezil Metabolite M9 [cytosol] -> Donepezil Metabolite M9 [periplasm]. beta-glucuronidase reaction product export Donepezil Metabolite M9, periplasmatic, no gene assigned.
- Donepezil Metabolite M9 [extracellular space] <-> Donepezil Metabolite M9 [periplasm]. Donepezil Metabolite M9 diffusion extracellular to periplasm, no gene assigned.
- Etravarine Dihydroxylated Glucuronide [extracellular space] <-> Etravarine Dihydroxylated Glucuronide [periplasm]. Etravarine Dihydroxylated Glucuronide diffusion extracellular to periplasm, no gene assigned.
- Etravarine Dihydroxylated Glucuronide [periplasm] + proton [periplasm] -> Etravarine Dihydroxylated Glucuronide [cytosol] + proton [cytosol]. Glucuronate transport in via proton symport Etravarine Dihydroxylated Glucuronide, periplasmatic, no gene assigned.
- Etravarine Dihydroxylated (M4, M5, M6) [cytosol] -> Etravarine Dihydroxylated (M4, M5, M6) [periplasm]. beta-glucuronidase reaction product export Etravarine Dihydroxylated (M4  M5  M6), periplasmatic, no gene assigned.
- Etravarine Dihydroxylated (M4, M5, M6) [extracellular space] <-> Etravarine Dihydroxylated (M4, M5, M6) [periplasm]. Etravarine Dihydroxylated (M4, M5, M6) diffusion extracellular to periplasm, no gene assigned.
- Dihydroxyvoriconazole Glucuronide [extracellular space] <-> Dihydroxyvoriconazole Glucuronide [periplasm]. Dihydroxyvoriconazole Glucuronide diffusion extracellular to periplasm, no gene assigned.
- Dihydroxyvoriconazole Glucuronide [periplasm] + proton [periplasm] -> Dihydroxyvoriconazole Glucuronide [cytosol] + proton [cytosol]. Glucuronate transport in via proton symport Dihydroxyvoriconazole Glucuronide, periplasmatic, no gene assigned.
- Dihydroxyvoriconazole [cytosol] -> Dihydroxyvoriconazole [periplasm]. beta-glucuronidase reaction product export Dihydroxyvoriconazole, periplasmatic, no gene assigned.
- Dihydroxyvoriconazole [extracellular space] <-> Dihydroxyvoriconazole [periplasm]. Dihydroxyvoriconazole diffusion extracellular to periplasm, no gene assigned.
- 2-deoxy-D-ribose [extracellular space] <-> 2-deoxy-D-ribose [periplasm]. 2-deoxy-D-ribose diffusion extracellular to periplasm, no gene assigned.
- ATP [cytosol] + 2-deoxy-D-ribose [periplasm] + Water [cytosol] -> ADP [cytosol] + 2-deoxy-D-ribose [cytosol] + proton [cytosol] + hydrogenphosphate [cytosol]. Deoxyribose transport via ABC system, periplasmatic, no gene assigned.
- Deoxyuridine [extracellular space] <-> Deoxyuridine [periplasm]. Deoxyuridine diffusion extracellular to periplasm, no gene assigned.
- Deoxyuridine [periplasm] + proton [periplasm] -> Deoxyuridine [cytosol] + proton [cytosol]. deoxyuridine transport in via proton symport, periplasmatic, no gene assigned.
- Dextrorphan O-Glucuronide [extracellular space] <-> Dextrorphan O-Glucuronide [periplasm]. Dextrorphan O-Glucuronide diffusion extracellular to periplasm, no gene assigned.
- Dextrorphan O-Glucuronide [periplasm] + proton [periplasm] -> Dextrorphan O-Glucuronide [cytosol] + proton [cytosol]. Glucuronate transport in via proton symport Dextrorphan O-Glucuronide, periplasmatic, no gene assigned.
- Dextrorphan [cytosol] -> Dextrorphan [periplasm]. beta-glucuronidase reaction product export Dextrorphan, periplasmatic, no gene assigned.
- Dextrorphan [extracellular space] <-> Dextrorphan [periplasm]. Dextrorphan diffusion extracellular to periplasm, no gene assigned.
- Efavirenz Glucuronide [extracellular space] <-> Efavirenz Glucuronide [periplasm]. Efavirenz Glucuronide diffusion extracellular to periplasm, no gene assigned.
- Efavirenz Glucuronide [periplasm] + proton [periplasm] -> Efavirenz Glucuronide [cytosol] + proton [cytosol]. Glucuronate transport in via proton symport Efavirenz Glucuronide, periplasmatic, no gene assigned.
- Efavirenz [cytosol] -> Efavirenz [periplasm]. beta-glucuronidase reaction product export Efavirenz, periplasmatic, no gene assigned.
- Efavirenz [extracellular space] <-> Efavirenz [periplasm]. Efavirenz diffusion extracellular to periplasm, no gene assigned.
- Eltrombopag Glucuronide (M2) [extracellular space] <-> Eltrombopag Glucuronide (M2) [periplasm]. Eltrombopag Glucuronide (M2) diffusion extracellular to periplasm, no gene assigned.
- Eltrombopag Glucuronide (M2) [periplasm] + proton [periplasm] -> Eltrombopag Glucuronide (M2) [cytosol] + proton [cytosol]. Glucuronate transport in via proton symport Eltrombopag Glucuronide (M2), periplasmatic, no gene assigned.
- Eltrombopag M3 (Glucuronide Conjugate) [extracellular space] <-> Eltrombopag M3 (Glucuronide Conjugate) [periplasm]. Eltrombopag M3 (Glucuronide Conjugate) diffusion extracellular to periplasm, no gene assigned.
- Eltrombopag M3 (Glucuronide Conjugate) [periplasm] + proton [periplasm] -> Eltrombopag M3 (Glucuronide Conjugate) [cytosol] + proton [cytosol]. Glucuronate transport in via proton symport Eltrombopag M3 (Glucuronide Conjugate), periplasmatic, no gene assigned.
- Eltrombopag M4 (Glucuronide Conjugate) [extracellular space] <-> Eltrombopag M4 (Glucuronide Conjugate) [periplasm]. Eltrombopag M4 (Glucuronide Conjugate) diffusion extracellular to periplasm, no gene assigned.
- Eltrombopag M4 (Glucuronide Conjugate) [periplasm] + proton [periplasm] -> Eltrombopag M4 (Glucuronide Conjugate) [cytosol] + proton [cytosol]. Glucuronate transport in via proton symport Eltrombopag M4 (Glucuronide Conjugate), periplasmatic, no gene assigned.
- Eltrombopag [cytosol] -> Eltrombopag [periplasm]. beta-glucuronidase reaction product export Eltrombopag, periplasmatic, no gene assigned.
- Eltrombopag [extracellular space] <-> Eltrombopag [periplasm]. Eltrombopag diffusion extracellular to periplasm, no gene assigned.
- 17beta-estradiol 3-glucosiduronic acid [extracellular space] <-> 17beta-estradiol 3-glucosiduronic acid [periplasm]. 17beta-estradiol 3-glucosiduronic acid diffusion extracellular to periplasm, no gene assigned.
- 17beta-estradiol 3-glucosiduronic acid [periplasm] + proton [periplasm] -> 17beta-estradiol 3-glucosiduronic acid [cytosol] + proton [cytosol]. Glucuronate transport in via proton symport estradiol-17-glucuronide, periplasmatic, no gene assigned.
- Estradiol c [cytosol] -> Estradiol c [periplasm]. beta-glucuronidase reaction product export estradiol, periplasmatic, no gene assigned.
- Estradiol c [extracellular space] <-> Estradiol c [periplasm]. estradiol diffusion extracellular to periplasm, no gene assigned.
- 16-Glucuronide-estriol [extracellular space] <-> 16-Glucuronide-estriol [periplasm]. 16-Glucuronide-estriol diffusion extracellular to periplasm, no gene assigned.
- 16-Glucuronide-estriol [periplasm] + proton [periplasm] -> 16-Glucuronide-estriol [cytosol] + proton [cytosol]. Glucuronate transport in via proton symport estriol-16-glucuronide, periplasmatic, no gene assigned.
- Estriol c [cytosol] -> Estriol c [periplasm]. beta-glucuronidase reaction product export estriol, periplasmatic, no gene assigned.
- Estriol c [extracellular space] <-> Estriol c [periplasm]. estriol diffusion extracellular to periplasm, no gene assigned.
- estrone 3-glucosiduronic acid [extracellular space] <-> estrone 3-glucosiduronic acid [periplasm]. estrone 3-glucosiduronic acid diffusion extracellular to periplasm, no gene assigned.
- estrone 3-glucosiduronic acid [periplasm] + proton [periplasm] -> estrone 3-glucosiduronic acid [cytosol] + proton [cytosol]. Glucuronate transport in via proton symport Estrone-3-glucuronide, periplasmatic, no gene assigned.
- Estrone cytosol [extracellular space] <-> Estrone cytosol [periplasm]. estrone diffusion extracellular to periplasm, no gene assigned.
- Estrone cytosol [cytosol] -> Estrone cytosol [periplasm]. beta-glucuronidase reaction product export estrone, periplasmatic, no gene assigned.
- Ethanolamine [extracellular space] <-> Ethanolamine [periplasm]. etha[c] diffusion extracellular to periplasm, no gene assigned.
- Ethanolamine [periplasm] + proton [periplasm] -> Ethanolamine [cytosol] + proton [cytosol]. Ethanolamine transport in via proton symport, periplasmatic, no gene assigned.
- ethanesulfonate [extracellular space] <-> ethanesulfonate [periplasm]. ethanesulfonate diffusion extracellular to periplasm, no gene assigned.
- ATP [cytosol] + ethanesulfonate [periplasm] + Water [cytosol] -> ADP [cytosol] + ethanesulfonate [cytosol] + proton [cytosol] + hydrogenphosphate [cytosol]. ethanesulfonate transport via ABC system, periplasmatic, no gene assigned.
- Ethanol [extracellular space] <-> Ethanol [periplasm]. ethanol diffusion extracellular to periplasm, no gene assigned.
- Ethanol [periplasm] + proton [periplasm] <-> Ethanol [cytosol] + proton [cytosol]. ethanol reversible transport via proton symport, periplasmatic, no gene assigned.
- Ezetimibe Glucuronide [extracellular space] <-> Ezetimibe Glucuronide [periplasm]. Ezetimibe Glucuronide diffusion extracellular to periplasm, no gene assigned.
- Ezetimibe Glucuronide [periplasm] + proton [periplasm] -> Ezetimibe Glucuronide [cytosol] + proton [cytosol]. Glucuronate transport in via proton symport Ezetimibe Glucuronide, periplasmatic, no gene assigned.
- Ezetimibe [cytosol] -> Ezetimibe [periplasm]. beta-glucuronidase reaction product export Ezetimibe, periplasmatic, no gene assigned.
- Ezetimibe [extracellular space] <-> Ezetimibe [periplasm]. Ezetimibe diffusion extracellular to periplasm, no gene assigned.
- formaldehyde [extracellular space] <-> formaldehyde [periplasm]. formaldehyde diffusion extracellular to periplasm, no gene assigned.
- formaldehyde [periplasm] <-> formaldehyde [cytosol]. Free Diffusion, periplasmatic, no gene assigned.
- 5-Fluorocytosine [extracellular space] <-> 5-Fluorocytosine [periplasm]. 5-Fluorocytosine diffusion extracellular to periplasm, no gene assigned.
- 5-Fluorocytosine [periplasm] <-> 5-Fluorocytosine [cytosol]. 5-fluorocytosine transport via Faciliated Diffusion, periplasmatic, no gene assigned.
- Fe2+ [extracellular space] <-> Fe2+ [periplasm]. Fe2+ diffusion extracellular to periplasm, no gene assigned.
- ATP [cytosol] + Fe2+ [periplasm] + Water [cytosol] -> ADP [cytosol] + Fe2+ [cytosol] + proton [cytosol] + hydrogenphosphate [cytosol]. iron (II) transport via ABC system, periplasmatic, no gene assigned.
- Fe3+ [extracellular space] <-> Fe3+ [periplasm]. Fe3+ diffusion extracellular to periplasm, no gene assigned.
- ATP [cytosol] + Fe3+ [periplasm] + Water [cytosol] -> ADP [cytosol] + Fe3+ [cytosol] + proton [cytosol] + hydrogenphosphate [cytosol]. iron (III) transport via ABC system, periplasmatic (EC 3.6.3.30), no gene assigned.
- Fe3+ [periplasm] -> Fe3+ [cytosol]. iron III transport, periplasmatic, no gene assigned.
- Ferrichrome [extracellular space] <-> Ferrichrome [periplasm]. Ferrichrome diffusion extracellular to periplasm, no gene assigned.
- ATP [cytosol] + Ferrichrome [periplasm] + Water [cytosol] -> ADP [cytosol] + Ferrichrome [cytosol] + proton [cytosol] + hydrogenphosphate [cytosol]. Ferrichrome transport via ABC module, periplasmatic (EC 3.6.3.34), no gene assigned.
- Folate [cytosol] -> Folate [periplasm]. Folate secretion, periplasmatic, no gene assigned.
- Folate [extracellular space] <-> Folate [periplasm]. Folate diffusion extracellular to periplasm, no gene assigned.
- Formate [extracellular space] <-> Formate [periplasm]. Formate diffusion extracellular to periplasm, no gene assigned.
- Formate [periplasm] + proton [periplasm] <-> Formate [cytosol] + proton [cytosol]. formate transport in via proton symport, periplasmatic, no gene assigned.
- D-Fructuronate [extracellular space] <-> D-Fructuronate [periplasm]. D-Fructuronate diffusion extracellular to periplasm, no gene assigned.
- D-Fructuronate [periplasm] + proton [periplasm] <-> D-Fructuronate [cytosol] + proton [cytosol]. D-fructuronate transport via proton symport, reversible, periplasmatic, no gene assigned.
- D-Fructose [extracellular space] <-> D-Fructose [periplasm]. D-Fructose diffusion extracellular to periplasm, no gene assigned.
- D-Fructose [periplasm] + Phosphoenolpyruvate [cytosol] -> D-Fructose 1-phosphate [cytosol] + Pyruvate [cytosol]. D-fructose transport via PEP:Pyr PTS, periplasmatic, no gene assigned.
- L-Fucose 1-phosphate [extracellular space] <-> L-Fucose 1-phosphate [periplasm]. L-Fucose 1-phosphate diffusion extracellular to periplasm, no gene assigned.
- L-Fucose 1-phosphate [periplasm] + 2 hydrogenphosphate [cytosol] <-> L-Fucose 1-phosphate [cytosol] + 2 hydrogenphosphate [periplasm]. Fucose 1-phosphate transport via phosphate antiport, periplasmatic, no gene assigned.
- Fumarate [extracellular space] <-> Fumarate [periplasm]. Fumarate diffusion extracellular to periplasm, no gene assigned.
- Fumarate [periplasm] + 2 proton [periplasm] -> Fumarate [cytosol] + 2 proton [cytosol]. Fumarate transport via proton symport (2 H), periplasmatic, no gene assigned.
- Fumarate [cytosol] <-> Fumarate [periplasm]. Fumarate transport via diffusion, periplasmatic, no gene assigned.
- Fumarate [periplasm] + proton [periplasm] -> Fumarate [cytosol] + proton [cytosol]. fumarate irreversible transport via symport, periplasmatic, no gene assigned.
- fluvstatin-glucuronide [extracellular space] <-> fluvstatin-glucuronide [periplasm]. fluvstatin-glucuronide diffusion extracellular to periplasm, no gene assigned.
- fluvstatin-glucuronide [periplasm] + proton [periplasm] -> fluvstatin-glucuronide [cytosol] + proton [cytosol]. Glucuronate transport in via proton symport fluvstatin-glucuronide, periplasmatic, no gene assigned.
- des-isopropyl-dihydro-fluvastatin-tetranor-glucuronide [extracellular space] <-> des-isopropyl-dihydro-fluvastatin-tetranor-glucuronide [periplasm]. des-isopropyl-dihydro-fluvastatin-tetranor-glucuronide diffusion extracellular to periplasm, no gene assigned.
- des-isopropyl-dihydro-fluvastatin-tetranor-glucuronide [periplasm] + proton [periplasm] -> des-isopropyl-dihydro-fluvastatin-tetranor-glucuronide [cytosol] + proton [cytosol]. Glucuronate transport in via proton symport des-isopropyl-dihydro-fluvastatin-tetranor-glucuronide, periplasmatic, no gene assigned.
- des-isopropyl-dihydro-fluvastatin-tetranor [cytosol] -> des-isopropyl-dihydro-fluvastatin-tetranor [periplasm]. beta-glucuronidase reaction product export des-isopropyl-dihydro-fluvastatin-tetranor, periplasmatic, no gene assigned.
- des-isopropyl-dihydro-fluvastatin-tetranor [extracellular space] <-> des-isopropyl-dihydro-fluvastatin-tetranor [periplasm]. des-isopropyl-dihydro-fluvastatin-tetranor diffusion extracellular to periplasm, no gene assigned.
- fluvastatin [cytosol] -> fluvastatin [periplasm]. beta-glucuronidase reaction product export fluvastatin, periplasmatic, no gene assigned.
- fluvastatin [extracellular space] <-> fluvastatin [periplasm]. fluvastatin diffusion extracellular to periplasm, no gene assigned.
- D-Glucose 6-phosphate [extracellular space] <-> D-Glucose 6-phosphate [periplasm]. D-Glucose 6-phosphate diffusion extracellular to periplasm, no gene assigned.
- D-Glucose 6-phosphate [periplasm] + 2 hydrogenphosphate [cytosol] -> D-Glucose 6-phosphate [cytosol] + 2 hydrogenphosphate [periplasm]. Glucose-6-phosphate transport via phosphate antiport, periplasmatic, no gene assigned.
- D-Galactonate [extracellular space] <-> D-Galactonate [periplasm]. D-Galactonate diffusion extracellular to periplasm, no gene assigned.
- D-Galactonate [periplasm] + proton [periplasm] <-> D-Galactonate [cytosol] + proton [cytosol]. D-galactonate transport via proton symport, reversible, periplasmatic, no gene assigned.
- D-Galactarate [extracellular space] <-> D-Galactarate [periplasm]. D-Galactarate diffusion extracellular to periplasm, no gene assigned.
- D-Galactarate [periplasm] + proton [periplasm] <-> D-Galactarate [cytosol] + proton [cytosol]. galactarate transport in via proton symport, periplasmatic, no gene assigned.
- galactitol [extracellular space] <-> galactitol [periplasm]. galactitol diffusion extracellular to periplasm, no gene assigned.
- galactitol [periplasm] + Phosphoenolpyruvate [cytosol] -> Galactitol 1-phosphate [cytosol] + Pyruvate [cytosol]. Galactitol transport via PEP:Pyr PTS, periplasmatic, no gene assigned.
- D-Galacturonate [cytosol] + proton [cytosol] <-> D-Galacturonate [periplasm] + proton [periplasm]. galacturonate transport in via proton symport, periplasmatic, no gene assigned.
- D-Galacturonate [extracellular space] <-> D-Galacturonate [periplasm]. D-Galacturonate diffusion extracellular to periplasm, no gene assigned.
- D-Galactose [extracellular space] <-> D-Galactose [periplasm]. D-Galactose diffusion extracellular to periplasm, no gene assigned.
- ATP [cytosol] + D-Galactose [periplasm] + Water [cytosol] -> ADP [cytosol] + D-Galactose [cytosol] + proton [cytosol] + hydrogenphosphate [cytosol]. D-galactose transport via ABC system, periplasmatic (EC 3.6.3.17), no gene assigned.
- D-Galactose [periplasm] <-> D-Galactose [cytosol]. Galactose Transport (Uniport), periplasmatic, no gene assigned.
- D-Galactose [periplasm] + 2 proton [periplasm] -> D-Galactose [cytosol] + 2 proton [cytosol]. D-Galactose Transport via Proton Symport, periplasmatic, no gene assigned.
- D-Glucosamine [extracellular space] <-> D-Glucosamine [periplasm]. D-Glucosamine diffusion extracellular to periplasm, no gene assigned.
- D-Glucosamine [periplasm] + Phosphoenolpyruvate [cytosol] -> D-Glucosamine 6-phosphate [cytosol] + Pyruvate [cytosol]. D-glucosamine transport via PEP:Pyr PTS, periplasmatic, no gene assigned.
- gamma-butyrobetaine [cytosol] -> gamma-butyrobetaine [periplasm]. gamma-butyrobetaine transport, periplasmatic, no gene assigned.
- glycocholate [extracellular space] <-> glycocholate [periplasm]. Glycocholate diffusion extracellular to periplasm, no gene assigned.
- glucuronide-conjugate of 3-methoxy-acetaminophen [extracellular space] <-> glucuronide-conjugate of 3-methoxy-acetaminophen [periplasm]. glucuronide-conjugate of 3-methoxy-acetaminophen diffusion extracellular to periplasm, no gene assigned.
- glucuronide-conjugate of 3-methoxy-acetaminophen [periplasm] + proton [periplasm] -> glucuronide-conjugate of 3-methoxy-acetaminophen [cytosol] + proton [cytosol]. Glucuronate transport in via proton symport glucuronide-conjugate of 3-methoxy-acetaminophen, periplasmatic, no gene assigned.
- D-gluconate [extracellular space] <-> D-gluconate [periplasm]. D-gluconate diffusion extracellular to periplasm, no gene assigned.
- D-gluconate [periplasm] + proton [periplasm] <-> D-gluconate [cytosol] + proton [cytosol]. D-gluconate transport via proton symport, reversible, periplasmatic, no gene assigned.
- D-glucarate(2-) [extracellular space] <-> D-glucarate(2-) [periplasm]. D-glucarate(2-) diffusion extracellular to periplasm, no gene assigned.
- D-glucarate(2-) [periplasm] + proton [periplasm] <-> D-glucarate(2-) [cytosol] + proton [cytosol]. glucarate transport in via proton symport, periplasmatic, no gene assigned.
- D-glucuronate [extracellular space] <-> D-glucuronate [periplasm]. D-glucuronate diffusion extracellular to periplasm, no gene assigned.
- D-glucuronate [periplasm] + proton [periplasm] <-> D-glucuronate [cytosol] + proton [cytosol]. glucuronate transport in via proton symport, periplasmatic, no gene assigned.
- D-glucose [extracellular space] <-> D-glucose [periplasm]. D-glucose diffusion extracellular to periplasm, no gene assigned.
- ATP [cytosol] + D-glucose [periplasm] + Water [cytosol] -> ADP [cytosol] + D-glucose [cytosol] + proton [cytosol] + hydrogenphosphate [cytosol]. D-glucose transport via ABC system, periplasmatic (EC 3.6.3.17), no gene assigned.
- D-glucose [periplasm] + Phosphoenolpyruvate [cytosol] -> D-Glucose 6-phosphate [cytosol] + Pyruvate [cytosol]. D-glucose transport via PEP:Pyr PTS, periplasmatic, no gene assigned.
- L-glutamine [extracellular space] <-> L-glutamine [periplasm]. L-glutamine diffusion extracellular to periplasm, no gene assigned.
- ATP [cytosol] + L-glutamine [periplasm] + Water [cytosol] -> ADP [cytosol] + L-glutamine [cytosol] + proton [cytosol] + hydrogenphosphate [cytosol]. L-glutamine transport via ABC system, periplasmatic (EC 3.6.3.21), no gene assigned.
- L-glutamine [periplasm] + proton [periplasm] <-> L-glutamine [cytosol] + proton [cytosol]. L-glutamine reversible transport via proton symport, periplasmatic, no gene assigned.
- Galantamine Glucuronide [extracellular space] <-> Galantamine Glucuronide [periplasm]. Galantamine Glucuronide diffusion extracellular to periplasm, no gene assigned.
- Galantamine Glucuronide [periplasm] + proton [periplasm] -> Galantamine Glucuronide [cytosol] + proton [cytosol]. Glucuronate transport in via proton symport Galantamine Glucuronide, periplasmatic, no gene assigned.
- Galantamine [cytosol] -> Galantamine [periplasm]. beta-glucuronidase reaction product export Galantamine, periplasmatic, no gene assigned.
- Galantamine [extracellular space] <-> Galantamine [periplasm]. Galantamine diffusion extracellular to periplasm, no gene assigned.
- L-glutamate [extracellular space] <-> L-glutamate [periplasm]. L-glutamate diffusion extracellular to periplasm, no gene assigned.
- ATP [cytosol] + L-glutamate [periplasm] + Water [cytosol] -> ADP [cytosol] + L-glutamate [cytosol] + proton [cytosol] + hydrogenphosphate [cytosol]. L-glutamate transport via ABC system, periplasmatic (EC 3.6.3.21), no gene assigned.
- L-glutamate [periplasm] + proton [periplasm] -> L-glutamate [cytosol] + proton [cytosol]. L-glutamate transport in via proton symport, periplasmatic, no gene assigned.
- L-glutamate [periplasm] + Sodium [periplasm] -> L-glutamate [cytosol] + Sodium [cytosol]. Major Facilitator (Mfs) Tcdb:2.A.18.6.3, periplasmatic, no gene assigned.
- Glycyl-L-asparagine [extracellular space] <-> Glycyl-L-asparagine [periplasm]. Glycyl-L-asparagine diffusion extracellular to periplasm, no gene assigned.
- ATP [cytosol] + Glycyl-L-asparagine [periplasm] + Water [cytosol] -> ADP [cytosol] + Glycyl-L-asparagine [cytosol] + proton [cytosol] + hydrogenphosphate [cytosol]. Glycyl-L-asparagine transport via ABC system, periplasmatic, no gene assigned.